Triacylglycerol Degradation TG(18:1(9Z)/20:1(11Z)/20:1(11Z)) (SMP0012860, PW013723)

Organism: Arabidopsis thaliana
Category: Metabolic

Steps
1. Water + TG(18:1(9Z)/20:1(11Z)/20:1(11Z))[iso3] => Hydrogen Ion + DG(18:1(9Z)/20:1(11Z)/0:0) + 11Z-Eicosenoic acid; enzyme: triacylglycerol lipase (SDP1); EC 3.1.1.3
2. Water + DG(18:1(9Z)/20:1(11Z)/0:0) => Oleic acid + Hydrogen Ion + MG(0:0/20:1(11Z)/0:0); enzyme: diglyceride lipase (?); EC 3.1.1.34/3.1.1.79
3. MG(0:0/20:1(11Z)/0:0) => MG(20:1(11Z)/0:0/0:0); spontaneous
4. Water + MG(20:1(11Z)/0:0/0:0) => Glycerol + Hydrogen Ion + 11Z-Eicosenoic acid; enzyme: acylhydrolase (DSEL); EC 3.1.1.23
5. Glycerol + Adenosine triphosphate <=> Adenosine diphosphate + Hydrogen Ion + Glycerol 3-phosphate; enzyme: glycerol kinase (NHO1); EC 2.7.1.30
6. Transport: Glycerol 3-phosphate [Cytosol] => Glycerol 3-phosphate [Mitochondrial Inner Membrane]; transporter: glycerol 3-phosphate transporter (?)
7. Glycerol 3-phosphate + an electron-transfer quinone => Glycerone phosphate + electron-transfer quinol; enzyme: glycerol-3-phosphate dehydrogenase (SDP6); EC 1.1.5.3

Linked pathways
diacylglycerol and triacylglycerol biosynthesis via TG(18:1(9Z)/20:1(11Z)/20:1(11Z))[iso3]

Proteins
glycerol kinase (NHO1, Q9M8L4); acylhydrolase (DSEL, O49523); glycerol 3-phosphate transporter (?, Z0Z000); glycerol-3-phosphate dehydrogenase (SDP6, Q9SS48); diglyceride lipase (?, Z0Z000); triacylglycerol lipase (SDP1, Q9LZA6)

Metabolites
11Z-Eicosenoic acid; Adenosine diphosphate; Adenosine triphosphate; DG(18:1(9Z)/20:1(11Z)/0:0); Glycerol; Glycerol 3-phosphate; Glycerone phosphate; Hydrogen Ion; MG(0:0/20:1(11Z)/0:0); MG(20:1(11Z)/0:0/0:0); Oleic acid; TG(18:1(9Z)/20:1(11Z)/20:1(11Z))[iso3]; Water; an electron-transfer quinone; electron-transfer quinol

Description
In higher plants, the primary seed storage reserve is triacylglycerol rather than carbohydrates. Thus, triacylglycerol degradation is an important pathway from which plants obtain energy for growth. First, triacylglycerol lipase, an enzyme localized to the oil body (storage vacuole) membrane, catalyzes the conversion of a triglyceride into a 1,2-diglyceride. Second, the predicted enzyme diglyceride lipase (coloured orange in the image) is theorized to catalyze the conversion of a 1,2-diglyceride iinto a 2-acylglycerol. Third, a 2-acylglycerol is spontaneously converted into a 1-monoglyceride. Fourth, acylhydrolase catalyzes the conversion of a 1-monoglyceride into glycerol. Fifth, glycerol kinase catalyzes the conversion of glycerol into glycerol 3-phosphate. Sixth, glycerol-3-phosphate dehydrogenase (coloured dark green in the image), localized to the mitochondrial inner membrane, catalyzes the conversion of glycerol 3-phosphate into glycerone phosphate.

References
PMID 22303259, PMID 21477884, PMID 14756771, PMID 12586344